Alanine, aspartate and glutamate metabolism in Bibersteinia trehalosi USDA-ARS-USMARC-192
Subsystem of Path2Models BMID000000142246, a genome-scale metabolic model of Bibersteinia trehalosi USDA-ARS-USMARC-192. It holds 25 reactions and 21 genes.
The model assigns no subsystems; reactions are grouped by the KEGG pathway of their KEGG reaction, so a group may be only a fragment of its pathway. Arrows are two-way because the pipeline did not curate directions.

- H2O + L-glutamine zwitterion + 5-phosphoribosyl diphosphate <=> diphosphate(3-) + 5-phosphonato-D-ribosylaminium(1-) + L-glutamate in the intracellular. 5-phosphoribosylamine:diphosphate phospho-alpha-D-ribosyltransferase (glutamate-amidating) (EC 2.4.2.14), encoded by WQG_11130.
- H2O + 2 ATP + L-glutamine zwitterion + bicarbonate <=> 2 H(+) + carbamoyl phosphate(2-) + 2 ADP + L-glutamate + phosphate in the intracellular. hydrogen-carbonate:L-glutamine amido-ligase (ADP-forming, carbamate-phosphorylating) (EC 6.3.5.5), encoded by WQG_19550 or WQG_19560.
- pyruvate + L-glutamate <=> 2-oxoglutarate + L-alanine zwitterion in the intracellular. L-Alanine:2-oxoglutarate aminotransferase (EC 2.6.1.2), encoded by WQG_6270 or WQG_4480.
- H2O + NADP(+) + L-glutamate <=> H(+) + NH4(+) + 2-oxoglutarate + NADPH in the intracellular. L-Glutamate:NADP+ oxidoreductase (deaminating) (EC 1.4.1.13, 1.4.1.2, 1.4.1.3, 1.4.1.4), encoded by WQG_10290.
- H2O + NAD(+) + L-glutamate <=> H(+) + NADH(2-) + NH4(+) + 2-oxoglutarate in the intracellular. L-glutamate:NAD+ oxidoreductase (deaminating) (EC 1.4.1.2, 1.4.1.3, 1.4.1.4), encoded by WQG_10290.
- H(+) + NADH(2-) + 2-oxoglutarate + L-glutamine zwitterion <=> NAD(+) + 2 L-glutamate in the intracellular. L-glutamate:NAD+ oxidoreductase (transaminating) (EC 1.4.1.14), encoded by WQG_10290.
- H(+) + L-glutamine zwitterion + ADP + phosphate <=> NH4(+) + ATP + L-glutamate in the intracellular. L-Glutamate:ammonia ligase (ADP-forming) (EC 6.3.1.2), encoded by WQG_20750 or WQG_8900.
- H2O + L-glutamine zwitterion <=> NH4(+) + L-glutamate in the intracellular. L-Glutamine amidohydrolase (EC 1.4.1.13, 1.4.7.1, 3.5.1.2, 3.5.1.38, 4.3.3.6, 6.3.5.4, 6.3.5.5), encoded by WQG_8900 or WQG_20750.
- 2 H2O + (S)-1-pyrroline-5-carboxylate + NAD(+) <=> H(+) + NADH(2-) + L-glutamate in the intracellular. (S)-1-pyrroline-5-carboxylate:NAD+ oxidoreductase (EC 1.5.1.-, 1.5.1.12), encoded by WQG_520.
- 2 H2O + (S)-1-pyrroline-5-carboxylate + NADP(+) <=> H(+) + NADPH + L-glutamate in the intracellular. (S)-1-pyrroline-5-carboxylate:NADP+ oxidoreductase (EC 1.5.1.12), encoded by WQG_520.
- L-glutamine zwitterion + beta-D-fructofuranose 6-phosphate(2-) <=> 2-ammonio-2-deoxy-D-glucopyranose 6-phosphate(1-) + L-glutamate in the intracellular. L-glutamine:D-fructose-6-phosphate isomerase (deaminating) (EC 2.6.1.16), encoded by WQG_19630 or WQG_13760 or WQG_19860.
- H2O + ATP + L-glutamine zwitterion + L-aspartate(1-) <=> H(+) + diphosphate(3-) + AMP + L-asparagine zwitterion + L-glutamate in the intracellular. L-aspartate:L-glutamine amido-ligase (AMP-forming) (EC 6.3.5.4), encoded by WQG_11390 or WQG_20110 or WQG_3360.
- H(+) + diphosphate(3-) + AMP + L-asparagine zwitterion <=> NH4(+) + ATP + L-aspartate(1-) in the intracellular. L-aspartate:ammonia ligase (AMP-forming) (EC 6.3.1.1, 6.3.5.4), encoded by WQG_3360 or WQG_11390 or WQG_20110.
- H(+) + IMP(2-) + L-aspartate(1-) + GTP <=> 2 H(+) + GDP(2-) + N(6)-(1,2-dicarboxylatoethyl)-AMP(4-) + phosphate in the intracellular. IMP:L-aspartate ligase (GDP-forming) (EC 6.3.4.4), encoded by WQG_4810.
- AMP + fumarate(2-) <=> N(6)-(1,2-dicarboxylatoethyl)-AMP(4-) in the intracellular. N6-(1,2-dicarboxyethyl)AMP AMP-lyase (fumarate-forming) (EC 4.3.2.2), encoded by WQG_11740.
- NH4(+) + L-aspartate(1-) <=> L-asparagine zwitterion + H2O in the intracellular. L-Asparagine amidohydrolase (EC 3.5.1.1, 3.5.1.38, 3.5.5.4), encoded by WQG_11390 or WQG_20110 or WQG_3360.
- D-aspartate(1-) <=> L-aspartate(1-) in the intracellular. aspartate racemase (EC 5.1.1.13), encoded by WQG_2330.
- H(+) + diphosphate(3-) + AMP + (N(omega)-L-arginino)succinate(1-) <=> L-citrulline zwitterion + ATP + L-aspartate(1-) in the intracellular. L-Citrulline:L-aspartate ligase (AMP-forming) (EC 6.3.4.5), encoded by WQG_14690.
- NH4(+) + fumarate(2-) <=> L-aspartate(1-) in the intracellular. L-Aspartate ammonia-lyase (EC 3.5.1.38, 4.3.1.1), encoded by WQG_14750.
- pyruvate + L-aspartate(1-) <=> L-alanine zwitterion + oxaloacetate in the intracellular. L-alanine:oxaloacetate aminotransferase (EC 2.6.1.12), encoded by WQG_4480 or WQG_6270.
- H2O + L-alanine zwitterion + NAD(+) <=> H(+) + NADH(2-) + NH4(+) + pyruvate in the intracellular. L-Alanine:NAD+ oxidoreductase (deaminating) (EC 1.4.1.1), encoded by WQG_4480 or WQG_6270.
- pyruvate + glycine <=> L-alanine zwitterion + glyoxylate in the intracellular. L-Alanine:glyoxylate aminotransferase (EC 2.6.1.44), encoded by WQG_4480 or WQG_6270.
- oxaloacetate + L-glutamate <=> 2-oxoglutarate + L-aspartate(1-) in the intracellular. L-Aspartate:2-oxoglutarate aminotransferase (EC 2.6.1.1), encoded by WQG_6270.
- H(+) + 2-oxoglutarate + L-glutamine zwitterion + NADPH <=> NADP(+) + 2 L-glutamate in the intracellular. L-Glutamate:NADP+ oxidoreductase (transaminating) (EC 1.4.1.13), encoded by WQG_10290.
- L-argininium(1+) + fumarate(2-) <=> (N(omega)-L-arginino)succinate(1-) in the intracellular. 2-(Nomega-L-arginino)succinate arginine-lyase (fumarate-forming) (EC 4.3.2.1), encoded by WQG_5860.